KBase model GCF_000732925.1: Pyruvate metabolism
Organism: Amycolatopsis japonica
8 reactions and 8 genes.
The model file names no subsystems; reactions are grouped by the subsystem or pathway that their identifiers have in BiGG, VMH, KEGG or MetaCyc, so a group may be only a fragment of its pathway.

- 2 Cytochrome c3+ + L-Lactate ⇌ Pyruvate + 2 H+ + 2 Cytochrome c2+ in the cytosol. (S)-Lactate:ferricytochrome-c 2-oxidoreductase (EC 1.1.2.3), encoded by AJAP_RS31575 and AJAP_RS10340.
- O2 + Phosphate + Pyruvate + H+ → CO2 + H2O2 + Acetylphosphate in the cytosol. Pyruvate:oxygen 2-oxidoreductase (phosphorylating) (EC 1.2.3.3), encoded by AJAP_RS23420.
- 2 Cytochrome c3+ + D-Lactate ⇌ Pyruvate + 2 H+ + 2 Cytochrome c2+ in the cytosol. (R)-Lactate:ferricytochrome-c 2-oxidoreductase (EC 1.1.2.4), encoded by vanH.
- NAD + D-Lactate ⇌ NADH + Pyruvate + H+ in the cytosol. (R)-Lactate:NAD+ oxidoreductase (EC 1.1.1.28), encoded by vanH.
- H2O + (R)-S-Lactoylglutathione → GSH + H+ + D-Lactate in the cytosol. (R)-S-Lactoylglutathione hydrolase (EC 3.1.2.6), encoded by AJAP_RS16540.
- H2O + Acetyl-CoA + Glyoxalate → CoA + H+ + L-Malate in the cytosol. acetyl-CoA:glyoxylate C-acetyltransferase (thioester-hydrolysing, carboxymethyl-forming) (EC 2.3.3.9, 4.1.3.2), encoded by aceB and aceB.
- NAD + L-Malate → NADH + CO2 + Pyruvate in the cytosol. (S)-malate:NAD+ oxidoreductase (decarboxylating) (EC 1.1.1.38, 1.1.1.39), encoded by AJAP_RS05205.
- NADP + L-Malate → NADPH + CO2 + Pyruvate in the cytosol. (S)-Malate:NADP+ oxidoreductase(oxaloacetate-decarboxylating) (EC 1.1.1.40), encoded by AJAP_RS02445.

Genes: AJAP_RS23420, vanH, AJAP_RS31575, AJAP_RS10340, AJAP_RS05205, AJAP_RS02445, AJAP_RS16540, aceB